Cardiolipin Biosynthesis CL(i-12:0/a-15:0/18:0/i-24:0) (SMP0362162)

Organism: Homo sapiens
Category: Metabolite Pathway / Metabolic

Summary
Cardiolipin (CL) is an important component of the inner mitochondrial membrane where it constitutes about 20% of the total lipid composition. It is essential for the optimal function of numerous enzymes that are involved in mitochondrial energy metabolism (Wikipedia). Cardiolipin biosynthesis occurs mainly in the mitochondria, but there also exists an alternative synthesis route for CDP-diacylglycerol that takes place in the endoplasmic reticulum. This second route may supplement this pathway. All membrane-localized enzymes are coloured dark green in the image. First, dihydroxyacetone phosphate (or glycerone phosphate) from glycolysis is used by the cytosolic enzyme glycerol-3-phosphate dehydrogenase [NAD(+)] to synthesize sn-glycerol 3-phosphate. Second, the mitochondrial outer membrane enzyme glycerol-3-phosphate acyltransferase esterifies an acyl-group to the sn-1 position of sn-glycerol 3-phosphate to form 1-acyl-sn-glycerol 3-phosphate (lysophosphatidic acid or LPA). Third, the enzyme 1-acyl-sn-glycerol-3-phosphate acyltransferase converts LPA into phosphatidic acid (PA or 1,2-diacyl-sn-glycerol 3-phosphate) by esterifying an acyl-group to the sn-2 position of the glycerol backbone. PA is then transferred to the inner mitochondrial membrane to continue cardiolipin synthesis. Fourth, magnesium-dependent phosphatidate cytidylyltransferase catalyzes the conversion of PA into CDP-diacylglycerol. Fifth, CDP-diacylglycerol--glycerol-3-phosphate 3-phosphatidyltransferase synthesizes phosphatidylglycerophosphate (PGP). Sixth, phosphatidylglycerophosphatase and protein-tyrosine phosphatase dephosphorylates PGP to form phosphatidylglycerol (PG). Last, cardiolipin synthase catalyzes the synthesis of cardiolipin by transferring a phosphatidyl group from a second CDP-diacylglycerol to PG. It requires a divalent metal cation cofactor.

Proteins
Glycerol-3-phosphate dehydrogenase [NAD(+)], cytoplasmic (GPD1, P21695); 1-Acyl-sn-glycerol-3-phosphate acyltransferase epsilon (AGPAT5, Q9NUQ2); Phosphatidate cytidylyltransferase 2 (CDS2, O95674); CDP-diacylglycerol--glycerol-3-phosphate 3-phosphatidyltransferase, mitochondrial (PGS1, Q32NB8); Phosphatidylglycerophosphatase and protein-tyrosine phosphatase 1 (PTPMT1, Q8WUK0); Cardiolipin synthase (CRLS1, Q9UJA2); Glycerol-3-phosphate acyltransferase

Genes in the diagram
GPAM

Metabolites
Anteisopentadecanoyl-CoA; CDP-DG(i-12:0/a-15:0); Coenzyme A; Cytidine monophosphate; Cytidine triphosphate; Dihydroxyacetone phosphate; Glycerol 3-phosphate; Hydrogen Ion; Isododecanoyl-CoA; LysoPA(i-12:0/0:0); NAD; NADH; PA(i-12:0/a-15:0); PG(16:0/16:0); PGP(i-12:0/a-15:0); Phosphate; Pyrophosphate; Water

Reactions among these elements
1. Dihydroxyacetone phosphate + NADH => Glycerol 3-phosphate + NAD; enzyme: Glycerol-3-phosphate dehydrogenase [NAD(+)], cytoplasmic (GPD1)
2. Isododecanoyl-CoA + Glycerol 3-phosphate => Coenzyme A + LysoPA(i-12:0/0:0); enzyme: Glycerol-3-phosphate acyltransferase (GPAM)
3. LysoPA(i-12:0/0:0) + Anteisopentadecanoyl-CoA => PA(i-12:0/a-15:0) + Coenzyme A; enzyme: 1-Acyl-sn-glycerol-3-phosphate acyltransferase epsilon (AGPAT5)
4. Cytidine triphosphate + PA(i-12:0/a-15:0) => Pyrophosphate + CDP-DG(i-12:0/a-15:0); enzyme: Phosphatidate cytidylyltransferase 2 (CDS2)
5. CDP-DG(i-12:0/a-15:0) + Glycerol 3-phosphate => PGP(i-12:0/a-15:0) + Cytidine monophosphate; enzyme: CDP-diacylglycerol--glycerol-3-phosphate 3-phosphatidyltransferase, mitochondrial (PGS1)

References
PMID 16678169, PMID 21173190, PMID 22409430, PMID 16460752, PMID 24549054, PMID 7772607, PMID 14702039, PMID 17974005